A KEGG organism pathway
Organism: Yersinia pestis 91001 (biovar Microtus) (Prokaryotes > Bacteria > Enterobacteria > Yersinia)
Derived from the reference map by orthology, which does not show that the pathway is active here.

[Reaction sequence 1]
(1) ADP => dADP. dADP + Thioredoxin disulfide + H2O <=> Thioredoxin + ADP (R02017, EC 1.17.4.1). Catalysed by ribonucleoside-diphosphate reductase alpha chain: nrdA (YP_0923), nrdE (YP_2451), YP_pMT047; ribonucleoside-diphosphate reductase beta chain: nrdB (YP_0924), nrdF (YP_2450), YP_pMT046.
(2) dADP <=> dATP. ATP + dADP <=> ADP + dATP (R01137, EC 2.7.4.6). Catalysed by nucleoside-diphosphate kinase: ndk (YP_2749).
(3) New starting compound: GDP => dGDP. dGDP + Thioredoxin disulfide + H2O <=> GDP + Thioredoxin (R02019, EC 1.17.4.1). Catalysed by ribonucleoside-diphosphate reductase alpha chain: nrdA, nrdE, YP_pMT047; ribonucleoside-diphosphate reductase beta chain: nrdB, nrdF, YP_pMT046.
(4) dGDP <=> dGTP. ATP + dGDP <=> ADP + dGTP (R01857, EC 2.7.4.6). Catalysed by nucleoside-diphosphate kinase: ndk.
(5) New starting compound: CDP => dCDP. dCDP + Thioredoxin disulfide + H2O <=> Thioredoxin + CDP (R02024, EC 1.17.4.1). Catalysed by ribonucleoside-diphosphate reductase alpha chain: nrdA, nrdE, YP_pMT047; ribonucleoside-diphosphate reductase beta chain: nrdB, nrdF, YP_pMT046.
(6) dCDP <=> dCTP. ATP + dCDP <=> ADP + dCTP (R02326, EC 2.7.4.6). Catalysed by nucleoside-diphosphate kinase: ndk.
(7) New starting compound: UDP <=> dUDP. dUDP + Thioredoxin disulfide + H2O <=> Thioredoxin + UDP (R02018, EC 1.17.4.1). Catalysed by ribonucleoside-diphosphate reductase alpha chain: nrdA, nrdE, YP_pMT047; ribonucleoside-diphosphate reductase beta chain: nrdB, nrdF, YP_pMT046.
(8) dUDP <=> dUTP. ATP + dUDP <=> ADP + dUTP (R02331, EC 2.7.4.6). Catalysed by nucleoside-diphosphate kinase: ndk.

[Reaction sequence 2]
(1) UDP <=> dUDP. Reaction R02018 (nrdA, nrdE, YP_pMT047, nrdB, nrdF, YP_pMT046), as in step 7 of reaction sequence 1.
(2) dUDP <=> dUTP. Reaction R02331 (ndk), as in step 8 of reaction sequence 1.
(3) dUTP => dUMP. dUTP + H2O <=> dUMP + Diphosphate (R02100, EC 3.6.1.23). Catalysed by dUTP diphosphatase: dut (YP_0048).
(4) dUMP => dTMP. dUMP + 5,10-Methylenetetrahydrofolate <=> Dihydrofolate + dTMP (R02101, EC 2.1.1.45). Catalysed by thymidylate synthase: thyA (YP_2875).
(5) dTMP => dTDP. ATP + dTMP <=> ADP + dTDP (R02094, EC 2.7.4.9). Catalysed by dTMP kinase: tmk (YP_2249).
(6) dTDP <=> dTTP. ATP + dTDP <=> ADP + dTTP (R02093, EC 2.7.4.6). Catalysed by nucleoside-diphosphate kinase: ndk.

[Reaction sequence 3]
(1) IMP => Xanthosine 5'-phosphate. IMP + NAD+ + H2O <=> Xanthosine 5'-phosphate + NADH + H+ (R01130, EC 1.1.1.205). Catalysed by IMP dehydrogenase: guaB (YP_2737).
(2) Xanthosine 5'-phosphate => GMP. ATP + Xanthosine 5'-phosphate + Ammonia <=> AMP + Diphosphate + GMP (R01230, EC 6.3.5.2). Catalysed by GMP synthase (glutamine-hydrolysing): guaA (YP_2736). Alternatively: ATP + Xanthosine 5'-phosphate + L-Glutamine + H2O <=> AMP + Diphosphate + GMP + L-Glutamate (R01231, EC 6.3.5.2). Catalysed by GMP synthase (glutamine-hydrolysing): guaA.
(3) GMP <=> GDP. ATP + GMP <=> ADP + GDP (R00332, EC 2.7.4.8). Catalysed by guanylate kinase: gmk (YP_0041).
(4) GDP <=> GTP. ATP + GDP <=> ADP + GTP (R00330, EC 2.7.4.6). Catalysed by nucleoside-diphosphate kinase: ndk.

[Reaction sequence 4]
(1) UMP <=> UDP. ATP + UMP <=> ADP + UDP (R00158, EC 2.7.4.22). Catalysed by uridylate kinase: pyrH (YP_2805).
(2) UDP <=> UTP. ATP + UDP <=> ADP + UTP (R00156, EC 2.7.4.6). Catalysed by nucleoside-diphosphate kinase: ndk.
(3) UTP => CTP. ATP + UTP + Ammonia <=> ADP + Orthophosphate + CTP (R00571, EC 6.3.4.2). Catalysed by CTP synthase: pyrG (YP_0309). Alternatively: ATP + UTP + L-Glutamine + H2O <=> ADP + Orthophosphate + CTP + L-Glutamate (R00573, EC 6.3.4.2). Catalysed by CTP synthase: pyrG.
(4) CTP <=> CDP. ATP + CDP <=> ADP + CTP (R00570, EC 2.7.4.6). Catalysed by nucleoside-diphosphate kinase: ndk.

[Reaction sequence 5]
(1) IMP => N6-(1,2-Dicarboxyethyl)-AMP. GTP + IMP + L-Aspartate <=> GDP + Orthophosphate + N6-(1,2-Dicarboxyethyl)-AMP (R01135, EC 6.3.4.4). Catalysed by adenylosuccinate synthase: purA (YP_0534).
(2) N6-(1,2-Dicarboxyethyl)-AMP => AMP. N6-(1,2-Dicarboxyethyl)-AMP <=> Fumarate + AMP (R01083, EC 4.3.2.2). Catalysed by adenylosuccinate lyase: purB (YP_1766).
(3) AMP <=> ADP. ATP + AMP <=> 2 ADP (R00127, EC 2.7.4.3). Catalysed by adenylate kinase: adk (YP_0812).
(4) ADP <=> ATP. ATP + NDP <=> ADP + Nucleoside triphosphate (R00331, EC 2.7.4.6). Catalysed by nucleoside-diphosphate kinase: ndk.

[Reaction sequence 6 (genes listed for only part of it)]
(1) AMP => IMP. Reaction R00181. No gene is listed for this step.
(2) IMP => Inosine. IMP + H2O <=> Inosine + Orthophosphate (R01126, EC 3.1.3.5, 3.1.3.-). Catalysed by 5'/3'-nucleotidase: surE (YP_0329); GMP/IMP 5'-nucleotidase: YP_0142.
(3) From the substrate of step 1: AMP => Adenosine. AMP + H2O <=> Adenosine + Orthophosphate (R00183, EC 3.1.3.5). Catalysed by 5'/3'-nucleotidase: surE.
(4) Adenosine => Inosine. Adenosine + H2O <=> Inosine + Ammonia (R01560, EC 3.5.4.4). Catalysed by purine-nucleoside/S-methyl-5'-thioadenosine phosphorylase / adenosine deaminase: YP_0655.
(5) Inosine <=> Hypoxanthine. Inosine + Orthophosphate <=> Hypoxanthine + alpha-D-Ribose 1-phosphate (R01863, EC 2.4.2.1). Catalysed by purine-nucleoside phosphorylase: xapA (YP_0988); purine-nucleoside phosphorylase: deoD (YP_3742); purine-nucleoside/S-methyl-5'-thioadenosine phosphorylase / adenosine deaminase: YP_0655; purine/pyrimidine-nucleoside phosphorylase: YP_0722.
(6) Hypoxanthine => Xanthine. Reaction R01768 or R01769. No gene is listed for this step.
(7) Xanthine => Urate. Reaction R02103 or R02107. No gene is listed for this step.

[Reaction sequence 7 (genes listed for only part of it)]
(1) GMP => Guanosine. GMP + H2O <=> Guanosine + Orthophosphate (R01227, EC 3.1.3.5, 3.1.3.-). Catalysed by 5'/3'-nucleotidase: surE; GMP/IMP 5'-nucleotidase: YP_0142.
(2) Guanosine <=> Guanine. Guanosine + Orthophosphate <=> Guanine + alpha-D-Ribose 1-phosphate (R02147, EC 2.4.2.1). Catalysed by purine-nucleoside phosphorylase: xapA; purine-nucleoside phosphorylase: deoD; purine-nucleoside/S-methyl-5'-thioadenosine phosphorylase / adenosine deaminase: YP_0655; purine/pyrimidine-nucleoside phosphorylase: YP_0722.
(3) Guanine => Xanthine. Reaction R01676. No gene is listed for this step.
(4) Xanthine => Urate. Reaction R02103 or R02107. No gene is listed for this step.

[Further reactions]
  AMP => Adenine. AMP + H2O <=> Adenine + D-Ribose 5-phosphate (R00182, EC 3.2.2.4). Catalysed by AMP nucleosidase: amn (YP_2074); pyrimidine/purine-5'-nucleotide nucleosidase: YP_2818.
  Adenine <=> AMP. AMP + Diphosphate <=> Adenine + 5-Phospho-alpha-D-ribose 1-diphosphate (R00190, EC 2.4.2.7). Catalysed by adenine phosphoribosyltransferase: apt1 (YP_0806), apt2 (YP_3382).
  Hypoxanthine => IMP. IMP + Diphosphate <=> Hypoxanthine + 5-Phospho-alpha-D-ribose 1-diphosphate (R01132, EC 2.4.2.8). Catalysed by hypoxanthine phosphoribosyltransferase: hpt (YP_0277).
  GMP => IMP. IMP + Ammonia + NADP+ <=> GMP + NADPH + H+ (R01134, EC 1.7.1.7). Catalysed by GMP reductase: guaC (YP_0256).
  dGTP => Deoxyguanosine. dGTP + H2O <=> Deoxyguanosine + Triphosphate (R01856, EC 3.1.5.1). Catalysed by dGTPase: dgt (YP_0302).
  dGMP => Deoxyguanosine. dGMP + H2O <=> Deoxyguanosine + Orthophosphate (R01968, EC 3.1.3.5, 3.1.3.89). Catalysed by 5'/3'-nucleotidase: surE; 5'-deoxynucleotidase: YP_2370.
  Deoxyguanosine <=> Guanine. Deoxyguanosine + Orthophosphate <=> Guanine + 2-Deoxy-D-ribose 1-phosphate (R01969, EC 2.4.2.1). Catalysed by purine-nucleoside phosphorylase: xapA; purine-nucleoside phosphorylase: deoD.
  Guanine => GMP. GMP + Diphosphate <=> Guanine + 5-Phospho-alpha-D-ribose 1-diphosphate (R01229, EC 2.4.2.22, 2.4.2.8). Catalysed by hypoxanthine phosphoribosyltransferase: hpt; xanthine phosphoribosyltransferase: gpt (YP_0708).
  dGMP <=> dGDP. ATP + dGMP <=> ADP + dGDP (R02090, EC 2.7.4.8). Catalysed by guanylate kinase: gmk.
  CMP => Cytosine. CMP + H2O <=> Cytosine + D-Ribose 5-phosphate (R00510, EC 3.2.2.10). Catalysed by pyrimidine/purine-5'-nucleotide nucleosidase: YP_2818.
  Cytosine => Uracil. Cytosine + H2O <=> Uracil + Ammonia (R00974, EC 3.5.4.1). Catalysed by cytosine/creatinine deaminase: codA (YP_0164).
  Uracil => UMP. UMP + Diphosphate <=> Uracil + 5-Phospho-alpha-D-ribose 1-diphosphate (R00966, EC 2.4.2.9). Catalysed by uracil phosphoribosyltransferase: upp (YP_2695).
  UMP => Uridine. UMP + H2O <=> Uridine + Orthophosphate (R00963, EC 3.1.3.5, 3.1.3.-). Catalysed by 5'/3'-nucleotidase: surE; pyrimidine 5'-nucleotidase: YP_2081.
  Uridine => UMP. ATP + Uridine <=> ADP + UMP (R00964, EC 2.7.1.48). Catalysed by uridine kinase: udk (YP_1413).
  UMP => Uracil. UMP + H2O <=> Uracil + D-Ribose 5-phosphate (R12955, EC 3.2.2.10). Catalysed by pyrimidine/purine-5'-nucleotide nucleosidase: YP_2818.
  Uridine => UMP. GTP + Uridine <=> GDP + UMP (R00968, EC 2.7.1.48). Catalysed by uridine kinase: udk.
  Uridine <=> Uracil. Uridine + Orthophosphate <=> Uracil + alpha-D-Ribose 1-phosphate (R01876, EC 2.4.2.2, 2.4.2.3). Catalysed by uridine phosphorylase: udp (YP_3263); purine/pyrimidine-nucleoside phosphorylase: YP_0722.
  CMP => Cytidine. CMP + H2O <=> Cytidine + Orthophosphate (R00511, EC 3.1.3.5, 3.1.3.-). Catalysed by 5'/3'-nucleotidase: surE; pyrimidine 5'-nucleotidase: YP_2081.
  Cytidine => CMP. ATP + Cytidine <=> ADP + CMP (R00513, EC 2.7.1.48). Catalysed by uridine kinase: udk.
  CMP <=> CDP. ATP + CMP <=> ADP + CDP (R00512, EC 2.7.4.25). Catalysed by CMP/dCMP kinase: cmk (YP_1202).
  Cytidine => CMP. GTP + Cytidine <=> GDP + CMP (R00517, EC 2.7.1.48). Catalysed by uridine kinase: udk.
  Cytidine => Uridine. Cytidine + H2O <=> Uridine + Ammonia (R01878, EC 3.5.4.5). Catalysed by cytidine deaminase: cdd (YP_1402).
  Cytidine <=> Cytosine. Cytidine + Orthophosphate <=> Cytosine + alpha-D-Ribose 1-phosphate (R02296, EC 2.4.2.2). Catalysed by purine/pyrimidine-nucleoside phosphorylase: YP_0722.
  dCTP => dCMP. dCTP + H2O <=> dCMP + Diphosphate (R01668, EC 3.6.1.65). Catalysed by (d)CTP diphosphatase: nudG (YP_1967).
  dUMP => dUDP. ATP + dUMP <=> ADP + dUDP (R02098, EC 2.7.4.9). Catalysed by dTMP kinase: tmk.
  dUMP => Deoxyuridine. dUMP + H2O <=> Deoxyuridine + Orthophosphate (R02102, EC 3.1.3.5, 3.1.3.89, 3.1.3.-). Catalysed by 5'/3'-nucleotidase: surE; 5'-deoxynucleotidase: YP_2370; pyrimidine 5'-nucleotidase: YP_2081.
  Deoxyuridine => dUMP. ATP + Deoxyuridine <=> ADP + dUMP (R02099, EC 2.7.1.21). Catalysed by thymidine kinase: tdk (YP_1975).
  dCMP => Deoxycytidine. dCMP + H2O <=> Deoxycytidine + Orthophosphate (R01664, EC 3.1.3.5, 3.1.3.89, 3.1.3.-). Catalysed by 5'/3'-nucleotidase: surE; 5'-deoxynucleotidase: YP_2370; pyrimidine 5'-nucleotidase: YP_2081.
  dCMP <=> dCDP. ATP + dCMP <=> ADP + dCDP (R01665, EC 2.7.4.25). Catalysed by CMP/dCMP kinase: cmk.
  Deoxycytidine => Deoxyuridine. Deoxycytidine + H2O <=> Deoxyuridine + Ammonia (R02485, EC 3.5.4.5). Catalysed by cytidine deaminase: cdd.
  dCTP => dUTP. dCTP + H2O <=> dUTP + Ammonia (R02325, EC 3.5.4.13). Catalysed by dCTP deaminase: dcd2 (YP_1414).
  dTMP => Thymidine. dTMP + H2O <=> Thymidine + Orthophosphate (R01569, EC 3.1.3.5, 3.1.3.89, 3.1.3.-). Catalysed by 5'/3'-nucleotidase: surE; 5'-deoxynucleotidase: YP_2370; pyrimidine 5'-nucleotidase: YP_2081.
  Thymidine => dTMP. ATP + Thymidine <=> ADP + dTMP (R01567, EC 2.7.1.21). Catalysed by thymidine kinase: tdk.
  dTMP => Thymine. dTMP + H2O <=> Thymine + 2-Deoxy-D-ribose 1-phosphate (R12956, EC 3.2.2.10). Catalysed by pyrimidine/purine-5'-nucleotide nucleosidase: YP_2818.
  Thymidine <=> Thymine. Thymidine + Orthophosphate <=> Thymine + 2-Deoxy-D-ribose 1-phosphate (R01570, EC 2.4.2.2, 2.4.2.4). Catalysed by thymidine phosphorylase: deoA (YP_3744); purine/pyrimidine-nucleoside phosphorylase: YP_0722.
  dTTP => dTMP. dTTP + H2O <=> dTMP + Diphosphate (R11323, EC 3.6.1.9, 3.6.1.-). Catalysed by nucleoside triphosphate diphosphatase: mazG (YP_0308); nucleoside triphosphate pyrophosphatase: maf1 (YP_3878).
  Inosine <=> IMP. ATP + Inosine <=> ADP + IMP (R01131, EC 2.7.1.73). Catalysed by inosine kinase: gsk (YP_0831).
  Adenosine <=> Adenine. Adenosine + Orthophosphate <=> Adenine + alpha-D-Ribose 1-phosphate (R01561, EC 2.4.2.1). Catalysed by purine-nucleoside phosphorylase: xapA; purine-nucleoside phosphorylase: deoD; purine-nucleoside/S-methyl-5'-thioadenosine phosphorylase / adenosine deaminase: YP_0655; purine/pyrimidine-nucleoside phosphorylase: YP_0722.
  Xanthine => Xanthosine 5'-phosphate. Xanthosine 5'-phosphate + Diphosphate <=> Xanthine + 5-Phospho-alpha-D-ribose 1-diphosphate (R02142, EC 2.4.2.22, 2.4.2.8). Catalysed by hypoxanthine phosphoribosyltransferase: hpt; xanthine phosphoribosyltransferase: gpt.
  Xanthosine 5'-phosphate => Xanthosine. Xanthosine 5'-phosphate + H2O <=> Xanthosine + Orthophosphate (R02719, EC 3.1.3.5). Catalysed by 5'/3'-nucleotidase: surE.
  Xanthosine <=> Xanthine. Xanthosine + Orthophosphate <=> Xanthine + alpha-D-Ribose 1-phosphate (R02297, EC 2.4.2.1). Catalysed by purine-nucleoside phosphorylase: xapA; purine-nucleoside phosphorylase: deoD; purine/pyrimidine-nucleoside phosphorylase: YP_0722.
  ATP => AMP. ATP + H2O <=> AMP + Diphosphate (R00087, EC 3.6.1.9). Catalysed by nucleoside triphosphate diphosphatase: mazG.
  ATP => dATP. ATP + Formate <=> dATP + CO2 + H2O (R11634, EC 1.1.98.6). Catalysed by ribonucleoside-triphosphate reductase (formate): nrdD (YP_0631).
  GTP => GMP. GTP + H2O <=> GMP + Diphosphate (R00426, EC 3.6.1.9). Catalysed by nucleoside triphosphate diphosphatase: mazG.
  GTP => dGTP. GTP + Formate <=> dGTP + CO2 + H2O (R11633, EC 1.1.98.6). Catalysed by ribonucleoside-triphosphate reductase (formate): nrdD.
  UTP => UMP. UTP + H2O <=> UMP + Diphosphate (R00662, EC 3.6.1.9, 3.6.1.-). Catalysed by nucleoside triphosphate diphosphatase: mazG; nucleoside triphosphate pyrophosphatase: maf1; UTP pyrophosphatase: YP_2906.
  UTP => dUTP. UTP + Formate <=> dUTP + CO2 + H2O (R11635, EC 1.1.98.6). Catalysed by ribonucleoside-triphosphate reductase (formate): nrdD.
  CTP => CMP. CTP + H2O <=> CMP + Diphosphate (R00515, EC 3.6.1.65, 3.6.1.9, 3.6.1.-). Catalysed by nucleoside triphosphate diphosphatase: mazG; nucleoside triphosphate pyrophosphatase: maf1; (d)CTP diphosphatase: nudG.
  CTP => dCTP. CTP + Formate <=> dCTP + CO2 + H2O (R11636, EC 1.1.98.6). Catalysed by ribonucleoside-triphosphate reductase (formate): nrdD.
  Guanosine <=> GMP. ATP + Guanosine <=> ADP + GMP (R01228, EC 2.7.1.73). Catalysed by inosine kinase: gsk.
  XTP => Xanthosine 5'-phosphate. XTP + H2O <=> Xanthosine 5'-phosphate + Diphosphate (R02720, EC 3.6.1.66). Catalysed by XTP/dITP diphosphohydrolase: YP_3497.
  dIDP <=> dITP. ATP + dIDP <=> ADP + dITP (R03530, EC 2.7.4.6). Catalysed by nucleoside-diphosphate kinase: ndk.
  dITP => 2'-Deoxyinosine 5'-phosphate. dITP + H2O <=> 2'-Deoxyinosine 5'-phosphate + Diphosphate (R03531, EC 3.6.1.66). Catalysed by XTP/dITP diphosphohydrolase: YP_3497.
  2'-Deoxyinosine 5'-phosphate => Deoxyinosine. 2'-Deoxyinosine 5'-phosphate + H2O <=> Deoxyinosine + Orthophosphate (R12958, EC 3.1.3.5, 3.1.3.89). Catalysed by 5'/3'-nucleotidase: surE; 5'-deoxynucleotidase: YP_2370.
  Deoxyinosine <=> Hypoxanthine. Deoxyinosine + Orthophosphate <=> Hypoxanthine + 2-Deoxy-D-ribose 1-phosphate (R02748, EC 2.4.2.1). Catalysed by purine-nucleoside phosphorylase: xapA; purine-nucleoside phosphorylase: deoD.
  XTP => XDP. XTP + H2O <=> XDP + Orthophosphate (R12589, EC 3.6.1.73). Catalysed by inosine/xanthosine triphosphatase: YP_3729.
  ITP => IDP. ITP + H2O <=> IDP + Orthophosphate (R00719, EC 3.6.1.73). Catalysed by inosine/xanthosine triphosphatase: YP_3729.
  IDP <=> ITP. ATP + IDP <=> ADP + ITP (R00722, EC 2.7.4.6). Catalysed by nucleoside-diphosphate kinase: ndk.
  dAMP <=> dADP. ATP + dAMP <=> ADP + dADP (R01547, EC 2.7.4.3). Catalysed by adenylate kinase: adk.
  dAMP => Deoxyadenosine. dAMP + H2O <=> Deoxyadenosine + Orthophosphate (R02088, EC 3.1.3.5, 3.1.3.89). Catalysed by 5'/3'-nucleotidase: surE; 5'-deoxynucleotidase: YP_2370.
  Deoxyadenosine <=> Adenine. Deoxyadenosine + Orthophosphate <=> Adenine + 2-Deoxy-D-ribose 1-phosphate (R02557, EC 2.4.2.1). Catalysed by purine-nucleoside phosphorylase: xapA; purine-nucleoside phosphorylase: deoD.

This pathway is Nucleotide metabolism - Yersinia pestis 91001 (biovar Microtus).
KEGG pathway ypm01232
Class: Pathway map

[Modules complete in this genome]
  Adenine ribonucleotide biosynthesis, IMP => ADP,ATP (M00049)
  Guanine ribonucleotide biosynthesis, IMP => GDP,GTP (M00050)
  Pyrimidine ribonucleotide biosynthesis, UMP => UDP/UTP,CDP/CTP (M00052)
  Deoxyribonucleotide biosynthesis, ADP/GDP/CDP/UDP => dATP/dGTP/dCTP/dUTP (M00053)
  Pyrimidine deoxyribonucleotide biosynthesis, UDP => dTTP (M00938)
